Generated from BioCyc Pathway/Genome Database (bernardnguyen/RetSynth): PWY-2724, PWY-2501
Organism: an organism or community that the file does not name
5 reactions and 9 genes.

1. RXN-4142-CPD-15102/NAD/WATER//PALMITATE/NADH/PROTON.43., EC 1.2.1.3
   2-methylpentadecanal + NAD+ + H2O → palmitate + NADH + 2 H+  (CCO-CYTOSOL)
   Genes: () or (G-112) or (G-38) or (G-10421) or (G-10422) or (YMR170C) or (YMR169C) or (HS01061) or (HS06992) or (cg3096)

2. RXN-4142-CPD-7886/NAD/WATER//CPD-7836/NADH/PROTON.41., EC 1.2.1.3
   tetradecanal + NAD+ + H2O → myristate + NADH + 2 H+  (CCO-CYTOSOL)
   Genes: () or (G-112) or (G-38) or (G-10421) or (G-10422) or (YMR170C) or (YMR169C) or (HS01061) or (HS06992) or (cg3096)

3. RXN-4142-CPD-388/NAD/WATER//CPD-8462/NADH/PROTON.40., EC 1.2.1.3
   pentadecanal + NAD+ + H2O → pentadecanoate + NADH + 2 H+  (CCO-CYTOSOL)
   Genes: () or (G-112) or (G-38) or (G-10421) or (G-10422) or (YMR170C) or (YMR169C) or (HS01061) or (HS06992) or (cg3096)

4. RXN-4142-CPD-7885/NAD/WATER//TETRACOSANOATE/NADH/PROTON.47., EC 1.2.1.3
   tetracosanal + NAD+ + H2O → lignocerate + NADH + 2 H+  (CCO-CYTOSOL)
   Genes: () or (G-112) or (G-38) or (G-10421) or (G-10422) or (YMR170C) or (YMR169C) or (HS01061) or (HS06992) or (cg3096)

5. RXN-4142-CPD-7887/NAD/WATER//CPD-8461/NADH/PROTON.41., EC 1.2.1.3
   tetratriacontanal + NAD+ + H2O → tetratriacontanoate + NADH + 2 H+  (CCO-CYTOSOL)
   Genes: () or (G-112) or (G-38) or (G-10421) or (G-10422) or (YMR170C) or (YMR169C) or (HS01061) or (HS06992) or (cg3096)

Genes: G-112, G-38, G-10421, G-10422, YMR170C, YMR169C, HS01061, HS06992, cg3096